Vitamin B2 metabolism in Chlorobium phaeobacteroides DSM 266
Subsystem of AGORA2 Chlorobium phaeobacteroides DSM 266, a genome-scale metabolic model of Chlorobium phaeobacteroides DSM 266, version 2.01. It holds 9 reactions and 6 genes.

1. 3,4-Dihydroxy-2-butanone-4-phosphate synthase, EC 4.1.99.12
   D-ribulose 5-phosphate(2-) → 3,4-dihydroxy-2-butanone 4-phosphate + Formate + H+  (cytosol)
   Genes: CPHA266_RS03125 and CPHA266_RS03125

2. riboflavin synthase, EC 2.5.1.9
   4-(1-D-Ribitylamino)-5-aminouracil + 3,4-dihydroxy-2-butanone 4-phosphate → 6,7-Dimethyl-8-(1-D-ribityl)lumazine + 2 H2O + phosphate  (cytosol)
   Genes: CPHA266_RS13210

3. riboflavin synthase, EC 2.5.1.9
   2 6,7-Dimethyl-8-(1-D-ribityl)lumazine → 4-(1-D-Ribitylamino)-5-aminouracil + Riboflavin  (cytosol)
   Genes: CPHA266_RS04955

4. Riboflavin Kinase, EC 2.7.1.26
   ATP + Riboflavin → ADP + FMN + H+  (cytosol)
   Genes: CPHA266_RS01915 and CPHA266_RS01915

5. FMN Adenylyltransferase, EC 2.7.7.2
   ATP + FMN + H+ → FAD + Diphosphate  (cytosol)
   Genes: CPHA266_RS01915 and CPHA266_RS01915

6. GTP cyclohydrolase II, EC 3.5.4.25
   GTP + 3 H2O → 2,5-Diamino-6-hydroxy-4-(5-phosphoribosylamino)-pyrimidine + Formate + 2 H+ + Diphosphate  (cytosol)
   Genes: CPHA266_RS03125

7. diaminohydroxyphosphoribosylaminopyrimidine deaminase, EC 3.5.4.26
   2,5-Diamino-6-hydroxy-4-(5-phosphoribosylamino)-pyrimidine + H2O + H+ → 5-Amino-6-(5-phosphoribosylamino)uracil + Ammonium  (cytosol)
   Genes: CPHA266_RS04915 and CPHA266_RS04915

8. 5-amino-6-(5-phosphoribosylamino)uracil reductase, EC 1.1.1.193
   5-Amino-6-(5-phosphoribosylamino)uracil + H+ + NADPH → 5-Amino-6-(5-phosphoribitylamino)uracil + NADP+  (cytosol)
   Genes: CPHA266_RS04915

9. GTP diphosphokinase, EC 2.7.6.5
   ATP + GTP → AMP + Guanosine 3-diphosphate 5-triphosphate + H+  (cytosol)
   Genes: CPHA266_RS10500